One subsystem of SRR9222442.asm1 (Gibbons-Lab/2021_microbiome_course_data), a genome-scale metabolic model of an organism or community that the file does not name: 4 reactions and 9 genes.
The model file names no subsystems; reactions are grouped by the subsystem or pathway that their identifiers have in BiGG, VMH, KEGG or MetaCyc, so a group may be only a fragment of its pathway.

- Dodecanoyl-ACP (n-C12:0ACP) + 2 H+ + Malonyl-[acyl-carrier protein] + NADPH => Acyl carrier protein + CO2 + H2O + NADP+ + Cis-tetradec-7-enoyl-[acyl-carrier protein] (n-C14:1) in the cytosol. Fatty acid biosynthesis (n-C14:1), encoded by (k141_47_155 and k141_681_207 and k141_681_210 and k141_762_4 and k141_794_142) or (k141_47_155 and k141_681_207 and k141_681_210 and k141_762_4 and k141_976_2). MetaNetX MNXR99417.
- Acetyl-CoA + 23 H+ + 8 Malonyl CoA + 16 NADPH => 8 CO2 + 9 CoA + 7 H2O + 16 NADP+ + Octadecanoate (n-C18:0) in the cytosol. B-ketoacyl synthetase (octadecanoate) (EC 2.3.1.41), encoded by (k141_47_155 and k141_681_207 and k141_681_209 and k141_681_210 and k141_681_211) or (k141_645_343 and k141_681_207 and k141_681_209 and k141_681_210 and k141_681_211). MetaNetX MNXR100911.
- Acetyl-CoA + 22 H+ + 8 Malonyl CoA + 15 NADPH => 8 CO2 + 9 CoA + 7 H2O + 15 NADP+ + Octadecenoate (n-C18:1) in the cytosol. B-ketoacyl synthetase (n-C18:1), encoded by (k141_47_155 and k141_681_207 and k141_681_209 and k141_681_210 and k141_681_211) or (k141_645_343 and k141_681_207 and k141_681_209 and k141_681_210 and k141_681_211). MetaNetX MNXR100915.
- Acetyl-CoA + 19 H+ + 7 Malonyl CoA + 13 NADPH => 7 CO2 + 8 CoA + 6 H2O + Hexadecenoate (n-C16:1) + 13 NADP+ in the cytosol. B-ketoacyl synthetase (n-C16:1), encoded by (k141_47_155 and k141_681_207 and k141_681_209 and k141_681_210 and k141_681_211) or (k141_645_343 and k141_681_207 and k141_681_209 and k141_681_210 and k141_681_211). MetaNetX MNXR100923.

Genes: k141_47_155, k141_681_207, k141_681_210, k141_762_4, k141_794_142, k141_976_2, k141_681_209, k141_681_211, k141_645_343

Subsystem: Fatty acid synthesis